Path2Models BMID000000141405: Naphthalene degradation
Organism: Acinetobacter baumannii (strain AYE)
6 reactions and 9 genes.
The model assigns no subsystems; reactions are grouped by the KEGG pathway of their KEGG reaction, so a group may be only a fragment of its pathway. Arrows are two-way because the pipeline did not curate directions.

1. salicylate,NADPH:oxygen oxidoreductase (5-hydroxylating) (MNXR17489_i), EC 1.14.13.-
   H2O + NADP(+) + 2,5-dihydroxybenzoate <-> H(+) + salicylate + dioxygen + NADPH  (intracellular)
   Genes: ABAYE0435 or ABAYE2606 or ABAYE2614
   KEGG R07710

2. R06916 (MNXR16993_i), EC 1.14.13.-
   H2O + (1-naphthyl)methanol + NAD(+) <-> H(+) + NADH(2-) + dioxygen + 1-methylnaphthalene  (intracellular)
   Genes: ABAYE0435 or ABAYE2606 or ABAYE2614
   KEGG R06916

3. 1-hydroxymethylnaphthalene:NAD+ oxidoreductase (MNXR16994_i), EC 1.1.1.1
   H(+) + NADH(2-) + 1-naphthaldehyde <-> (1-naphthyl)methanol + NAD(+)  (intracellular)
   Genes: ABAYE0763 or ABAYE1463 or ABAYE1522 or ABAYE1861 or p2ABAYE0004 or p3ABAYE0024
   KEGG R06917

4. R06926 (MNXR17003_i), EC 1.14.13.-
   H2O + (2-naphthyl)methanol + NAD(+) <-> H(+) + NADH(2-) + dioxygen + 2-methylnaphthalene  (intracellular)
   Genes: ABAYE0435 or ABAYE2606 or ABAYE2614
   KEGG R06926

5. (2-naphthyl)methanol:NAD+ oxidoreductase (MNXR12173_i), EC 1.1.1.1, 1.1.1.90
   H(+) + NADH(2-) + 2-naphthaldehyde <-> (2-naphthyl)methanol + NAD(+)  (intracellular)
   Genes: ABAYE0763 or ABAYE1463 or ABAYE1522 or ABAYE1861 or p2ABAYE0004 or p3ABAYE0024
   KEGG R06927

6. R07709 (MNXR17488_i), EC 1.14.13.-
   H2O + NAD(+) + 2,5-dihydroxybenzoate <-> H(+) + NADH(2-) + salicylate + dioxygen  (intracellular)
   Genes: ABAYE0435 or ABAYE2606 or ABAYE2614
   KEGG R07709